KBase model GCF_000959725.1: Lysine biosynthesis
Organism: Burkholderia gladioli
9 reactions and 9 genes.
The model file names no subsystems; reactions are grouped by the subsystem or pathway that their identifiers have in BiGG, VMH, KEGG or MetaCyc, so a group may be only a fragment of its pathway.

1. L-2-Aminoadipate:2-oxoglutarate aminotransferase (rxn01423_c0), EC 2.6.1.39
   2-Oxoglutarate + L-2-Aminoadipate <=> L-Glutamate + 2-Oxoadipate  (cytosol)
   Genes: BM43_RS19560

2. rxn03012 (rxn03012_c0), EC 3.5.99.-
   L-2-Amino-6-oxopimelate => H2O + H+ + tetrahydrodipicolinate  (cytosol)

3. Succinyl-CoA:2,3,4,5-tetrahydropyridine-2,6-dicarboxylate N-succinyltransferase (rxn03031_c0), EC 2.3.1.117
   CoA + N-Succinyl-L-2-amino-6-oxopimelate => H2O + Succinyl-CoA + tetrahydrodipicolinate  (cytosol)
   Genes: BM43_RS11910 and BM43_RS35935

4. N-Succinyl-LL-2,6-diaminoheptanedioate amidohydrolase (rxn01973_c0), EC 3.5.1.18
   H2O + N-Succinyl-L-2,6-diaminopimelate <=> Succinate + LL-2,6-Diaminopimelate  (cytosol)
   Genes: BM43_RS35945

5. LL-2,6-Diaminoheptanedioate 2-epimerase (rxn01974_c0), EC 5.1.1.7
   LL-2,6-Diaminopimelate <=> meso-2,6-Diaminopimelate  (cytosol)
   Genes: BM43_RS23275

6. UDP-N-acetylmuramoyl-L-alanyl-D-glutamate:(L)-meso-2,6-diaminoheptanedioate gamma-ligase (ADP-forming) (rxn02011_c0), EC 6.3.2.13
   ATP + meso-2,6-Diaminopimelate + UDP-N-acetylmuramoyl-L-alanyl-D-glutamate => ADP + Phosphate + H+ + UDP-N-acetylmuramoyl-L-alanyl-D-gamma-glutamyl-meso-2-6-diaminopimelate  (cytosol)
   Genes: BM43_RS26130

7. UDP-N-acetylmuramoyl-L-alanyl-D-glutamyl-meso-2,6-diaminoheptanedioate:D-alanyl-D-alanine ligase(ADP-forming) (rxn03164_c0), EC 6.3.2.10, 6.3.2.15
   ATP + Ala-Ala + UDP-N-acetylmuramoyl-L-alanyl-D-gamma-glutamyl-meso-2-6-diaminopimelate => ADP + Phosphate + H+ + UDP-N-acetylmuramoyl-L-alanyl-D-glutamyl-6-carboxy-L-lysyl-D-alanyl- D-alanine  (cytosol)

8. meso-2,6-diaminoheptanedioate carboxy-lyase (L-lysine-forming) (rxn00313_c0), EC 4.1.1.20
   H+ + meso-2,6-Diaminopimelate => CO2 + L-Lysine  (cytosol)
   Genes: BM43_RS09030 and BM43_RS17280 and BM43_RS25365

9. 2,3,4,5-Tetrahydrodipicolinate:NADP+ oxidoreductase (rxn02929_c0), EC 1.3.1.26
   NADPH + H+ + Dihydrodipicolinate => NADP + tetrahydrodipicolinate  (cytosol)

Genes: BM43_RS23275, BM43_RS19560, BM43_RS26130, BM43_RS09030, BM43_RS17280, BM43_RS25365, BM43_RS11910, BM43_RS35935, BM43_RS35945